AGORA2 Mycobacterium abscessus 3A 0122 S: Tyrosine metabolism
Organism: Mycobacterium abscessus 3A 0122 S
7 reactions and 14 genes.
Reactions are grouped by the subsystem they have in other AGORA2 strains.

reaction | equation | compartment | EC | gene rule | PMID
5 carboxy 2 oxohept 3 enedioate decarboxylation | 5-Carboxy-2-oxohept-3-enedioate + H+ → 2-Hydroxyhepta-2-4-dienedioate + CO2 | cytoplasm | 4.1.1.68 | HK02_RS10755 | -
2-hydroxyhepta-2,4-diene-1,7-dioate isomerase | 2-Hydroxyhepta-2-4-dienedioate ⇌ 2-Oxohept-3-ene-1,7-dioate | cytoplasm | 4.1.1.68 | HK02_RS10755 | -
Arogenate dehydrogenase (NAD+) | L-Arogenate + NAD+ ⇌ CO2 + NADH + L-tyrosine | cytoplasm | 1.3.1.43 | 1001716.3.21_22.peg | -
Arogenate dehydrogenase (NADP+) | L-Arogenate + NADP+ ⇌ CO2 + NADPH + L-tyrosine | cytoplasm | 1.3.1.78 | HK02_RS24830 | -
Tyrosine Transaminase | 2-Oxoglutarate + L-tyrosine ⇌ 3-(4-hydroxyphenyl)pyruvate + L-glutamate | cytoplasm | 2.6.1.1, 2.6.1.5, 2.6.1.57, 2.6.1.9 | 1001716.3.1175_17.peg or 1001716.3.1755_17.peg or 1001716.3.2302_20.peg or 1001716.3.3093_21.peg or 1001716.3.3297_21.peg or 1001716.3.3816_21.peg or 1001716.3.390_21.peg or 1001716.3.4371_21.peg or 1001716.3.5247_21.peg | -
4-Hydroxyphenylpyruvate:Oxygen Oxidoreductase | 3-(4-hydroxyphenyl)pyruvate + O2 → CO2 + homogentisate | cytoplasm | 1.13.11.27 | HK02_RS22870 | -
Tyramine:Oxygen Oxidoreductase (Deaminating) (Flavin-Containing) (Cytosol) | H2O + O2 + Tyramine → (4-hydroxyphenyl)acetaldehyde + Hydrogen peroxide + Ammonium | cytoplasm | 1.4.3.21, 1.4.3.4, 1.4.9.2, 1.4.99.4 | HK02_RS04640 | -

Genes: HK02_RS22870, HK02_RS10755, 1001716.3.21_22.peg, HK02_RS24830, HK02_RS04640, 1001716.3.1175_17.peg, 1001716.3.1755_17.peg, 1001716.3.2302_20.peg, 1001716.3.3093_21.peg, 1001716.3.3297_21.peg, 1001716.3.3816_21.peg, 1001716.3.390_21.peg, 1001716.3.4371_21.peg, 1001716.3.5247_21.peg